4-sulfocatechol degradation in an organism or community that the file does not name
Subsystem of Mada106 (Talon-Jost/SynCom), a genome-scale metabolic model of an organism or community that the file does not name. It holds 3 reactions and 6 genes.

- H+ + NADH + Maleylacetate → NAD + 3-Oxoadipate in the cytosol. 3-oxoadipate:NAD+ oxidoreductase (EC 1.3.1.32), encoded by gnl_DSMZ_unitig_0_quiver_consensus_1021417_1022877 or gnl_DSMZ_unitig_0_quiver_consensus_1032980_1034398 or gnl_DSMZ_unitig_0_quiver_consensus_1567961_1566486 or gnl_DSMZ_unitig_0_quiver_consensus_2459018_2457528 or gnl_DSMZ_unitig_0_quiver_consensus_2879809_2881311 or gnl_DSMZ_unitig_0_quiver_consensus_3071914_3070475.
- H+ + NADPH + Maleylacetate → NADP + 3-Oxoadipate in the cytosol. 3-oxoadipate:NADP+ oxidoreductase (EC 1.3.1.32), encoded by gnl_DSMZ_unitig_0_quiver_consensus_1021417_1022877 or gnl_DSMZ_unitig_0_quiver_consensus_1032980_1034398 or gnl_DSMZ_unitig_0_quiver_consensus_1567961_1566486 or gnl_DSMZ_unitig_0_quiver_consensus_2459018_2457528 or gnl_DSMZ_unitig_0_quiver_consensus_2879809_2881311 or gnl_DSMZ_unitig_0_quiver_consensus_3071914_3070475.
- H+ + NADH + 5-Methylmaleylacetate → NAD + 2-Methyl-3-oxoadipate in the cytosol. maleylacetate reductase (EC 1.3.1.32), encoded by gnl_DSMZ_unitig_0_quiver_consensus_1021417_1022877 or gnl_DSMZ_unitig_0_quiver_consensus_1032980_1034398 or gnl_DSMZ_unitig_0_quiver_consensus_1567961_1566486 or gnl_DSMZ_unitig_0_quiver_consensus_2459018_2457528 or gnl_DSMZ_unitig_0_quiver_consensus_2879809_2881311 or gnl_DSMZ_unitig_0_quiver_consensus_3071914_3070475.

Genes: gnl_DSMZ_unitig_0_quiver_consensus_1021417_1022877, gnl_DSMZ_unitig_0_quiver_consensus_1032980_1034398, gnl_DSMZ_unitig_0_quiver_consensus_1567961_1566486, gnl_DSMZ_unitig_0_quiver_consensus_2459018_2457528, gnl_DSMZ_unitig_0_quiver_consensus_2879809_2881311, gnl_DSMZ_unitig_0_quiver_consensus_3071914_3070475